Genome-scale model of Yarrowia lipolytica (Halion1/dFBA-Y.lipo): Lysine biosynthesis
Organism: Yarrowia lipolytica CLIB122
9 reactions and 10 genes.

reaction | equation | compartment | EC | gene rule | PMID
18: 2-aminoadipate transaminase | 2-oxoadipic acid_C6H6O5 + L-glutamate_C5H9NO4 <=> 2-oxoglutarate_C5H6O5 + L-2-aminoadipate_C6H11NO4 | cytoplasm | 2.6.1.39 | YALI0E08360g or YALI0E20977g or YALI0E28787g | -
988: saccharopine dehydrogenase (NAD, L-lysine forming) | H2O_H2O + NAD_C21H27N7O14P2 + L-saccharopine_C11H20N2O6 <=> H+_p+1 + 2-oxoglutarate_C5H6O5 + NADH_C21H29N7O14P2 + L-lysine_C6H14N2O2 | cytoplasm | 1.5.1.7 | YALI0B15444g | -
678: L-aminoadipate-semialdehyde dehydrogenase (NADPH) | H+_p+1 + NADPH_C21H30N7O17P3 + L-2-aminoadipate_C6H11NO4 <=> H2O_H2O + NADP(+)_C21H28N7O17P3 + L-allysine_C6H11NO3 | cytoplasm | 1.2.1.31 | YALI0E06457g and YALI0E09306g | -
989: saccharopine dehydrogenase (NADP, L-glutamate forming) | H+_p+1 + NADPH_C21H30N7O17P3 + L-glutamate_C5H9NO4 + L-allysine_C6H11NO3 <=> H2O_H2O + NADP(+)_C21H28N7O17P3 + L-saccharopine_C11H20N2O6 | cytoplasm | 1.5.1.10 | YALI0D22891g | -
543: homocitrate synthase | acetyl-CoA_C23H38N7O17P3S + 2-oxoglutarate_C5H6O5 + H2O_H2O => coenzyme A_C21H36N7O16P3S + H+_p+1 + homocitrate_C7H10O7 | nucleus | 2.3.3.14 | YALI0F31075g | -
27: 2-methylcitrate dehydratase | homocitrate_C7H10O7 <=> H2O_H2O + but-1-ene-1,2,4-tricarboxylic acid_C7H5O6 | mitochondrion | 4.2.1.114 | YALI0E02728g | -
542: homoacontinate hydratase | H2O_H2O + but-1-ene-1,2,4-tricarboxylic acid_C7H5O6 <=> homoisocitrate_C7H10O7 | mitochondrion | 4.2.1.36 | YALI0E02728g | -
545: homoisocitrate dehydrogenase | NAD_C21H27N7O14P2 + homoisocitrate_C7H10O7 => H+_p+1 + NADH_C21H29N7O14P2 + carbon dioxide_CO2 + 2-oxoadipic acid_C6H6O5 | mitochondrion | 1.1.1.87 | YALI0D10593g | -
1838: homocitrate synthase | H2O_H2O + acetyl-CoA_C23H38N7O17P3S + 2-oxoglutarate_C5H6O5 => H+_p+1 + coenzyme A_C21H36N7O16P3S + homocitrate_C7H10O7 | mitochondrion | 2.3.3.14 | YALI0F31075g | -